# Aminoacyl-tRNA biosynthesis - Nocardioides sp. QY071
KEGG pathway nocq00970
Organism: Nocardioides sp. QY071 (Prokaryotes > Bacteria > Actinomycetota > Nocardioides)
The steps and any description are KEGG's general ones. This genome's genes are matched to them by orthology.
Only part of this genome's gene assignments is listed here.
Class: Genetic Information Processing > Translation

[Reactions]
L-Tyrosine => L-Tyrosyl-tRNA(Tyr). ATP + L-Tyrosine + tRNA(Tyr) <=> AMP + Diphosphate + L-Tyrosyl-tRNA(Tyr) (R02918, EC 6.1.1.1). Catalysed by tyrosyl-tRNA synthetase: tyrS (QI633_09665).
L-Alanine => L-Alanyl-tRNA. ATP + L-Alanine + tRNA(Ala) <=> AMP + Diphosphate + L-Alanyl-tRNA (R03038, EC 6.1.1.7). Catalysed by alanyl-tRNA synthetase: alaS (QI633_11570).
L-Arginine => L-Arginyl-tRNA(Arg). ATP + L-Arginine + tRNA(Arg) <=> AMP + Diphosphate + L-Arginyl-tRNA(Arg) (R03646, EC 6.1.1.19). Catalysed by arginyl-tRNA synthetase: argS (QI633_16440).
L-Asparaginyl-tRNA(Asn) => L-Aspartyl-tRNA(Asn). L-Asparaginyl-tRNA(Asn) + L-Glutamate + Orthophosphate + ADP <=> L-Aspartyl-tRNA(Asn) + L-Glutamine + ATP + H2O (R04212, EC 6.3.5.6). Catalysed by aspartyl-tRNA(Asn)/glutamyl-tRNA(Gln) amidotransferase subunit B: gatB (QI633_07350); aspartyl-tRNA(Asn)/glutamyl-tRNA(Gln) amidotransferase subunit C: gatC (QI633_07340).
L-Cysteine => L-Cysteinyl-tRNA(Cys). ATP + L-Cysteine + tRNA(Cys) <=> AMP + Diphosphate + L-Cysteinyl-tRNA(Cys) (R03650, EC 6.1.1.16). Catalysed by cysteinyl-tRNA synthetase: cysS (QI633_04380).
Glutaminyl-tRNA => L-Glutamyl-tRNA(Gln). Glutaminyl-tRNA + L-Glutamate + Orthophosphate + ADP <=> L-Glutamyl-tRNA(Gln) + L-Glutamine + ATP + H2O (R03905, EC 6.3.5.7). Catalysed by aspartyl-tRNA(Asn)/glutamyl-tRNA(Gln) amidotransferase subunit B: gatB; aspartyl-tRNA(Asn)/glutamyl-tRNA(Gln) amidotransferase subunit C: gatC.
Glycine => Glycyl-tRNA(Gly). ATP + Glycine + tRNA(Gly) <=> AMP + Diphosphate + Glycyl-tRNA(Gly) (R03654, EC 6.1.1.14). Catalysed by glycyl-tRNA synthetase: QI633_09440.
L-Histidine => L-Histidyl-tRNA(His). ATP + L-Histidine + tRNA(His) <=> AMP + Diphosphate + L-Histidyl-tRNA(His) (R03655, EC 6.1.1.21). Catalysed by histidyl-tRNA synthetase: hisS (QI633_11520).
L-Isoleucine => L-Isoleucyl-tRNA(Ile). ATP + L-Isoleucine + tRNA(Ile) <=> AMP + Diphosphate + L-Isoleucyl-tRNA(Ile) (R03656, EC 6.1.1.5). Catalysed by isoleucyl-tRNA synthetase: ileS (QI633_18710).
L-Leucine => L-Leucyl-tRNA. ATP + L-Leucine + tRNA(Leu) <=> AMP + Diphosphate + L-Leucyl-tRNA (R03657, EC 6.1.1.4). Catalysed by leucyl-tRNA synthetase: leuS (QI633_08990).
L-Lysine => L-Lysyl-tRNA. ATP + L-Lysine + tRNA(Lys) <=> AMP + Diphosphate + L-Lysyl-tRNA (R03658, EC 6.1.1.6). Catalysed by lysyl-tRNA synthetase, class I: lysS (QI633_23045); lysyl-tRNA synthetase, class II: lysX (QI633_05865).
L-Methionine => L-Methionyl-tRNA. ATP + L-Methionine + tRNA(Met) <=> AMP + Diphosphate + L-Methionyl-tRNA (R03659, EC 6.1.1.10). Catalysed by methionyl-tRNA synthetase: metG (QI633_19155).
L-Methionyl-tRNA + 10-Formyltetrahydrofolate <=> Tetrahydrofolate + N-Formylmethionyl-tRNA (R03940, EC 2.1.2.9). Catalysed by methionyl-tRNA formyltransferase: fmt (QI633_11795).
L-Phenylalanine => L-Phenylalanyl-tRNA(Phe). ATP + L-Phenylalanine + tRNA(Phe) <=> AMP + Diphosphate + L-Phenylalanyl-tRNA(Phe) (R03660, EC 6.1.1.20). Catalysed by phenylalanyl-tRNA synthetase alpha chain: pheS (QI633_14435); phenylalanyl-tRNA synthetase beta chain: pheT (QI633_14430).
L-Proline => L-Prolyl-tRNA(Pro). ATP + L-Proline + tRNA(Pro) <=> AMP + Diphosphate + L-Prolyl-tRNA(Pro) (R03661, EC 6.1.1.15). Catalysed by prolyl-tRNA synthetase: QI633_16095.
L-Serine => L-Seryl-tRNA(Ser). ATP + L-Serine + tRNA(Ser) <=> AMP + Diphosphate + L-Seryl-tRNA(Ser) (R03662, EC 6.1.1.11). Catalysed by seryl-tRNA synthetase: serS (QI633_25340).
L-Threonine => L-Threonyl-tRNA(Thr). ATP + L-Threonine + tRNA(Thr) <=> AMP + Diphosphate + L-Threonyl-tRNA(Thr) (R03663, EC 6.1.1.3). Catalysed by threonyl-tRNA synthetase: thrS (QI633_11370).
L-Tryptophan => L-Tryptophanyl-tRNA(Trp). ATP + L-Tryptophan + tRNA(Trp) <=> AMP + Diphosphate + L-Tryptophanyl-tRNA(Trp) (R03664, EC 6.1.1.2). Catalysed by tryptophanyl-tRNA synthetase: trpS (QI633_02410), trpS (QI633_05540).
L-Valine => L-Valyl-tRNA(Val). ATP + L-Valine + tRNA(Val) <=> AMP + Diphosphate + L-Valyl-tRNA(Val) (R03665, EC 6.1.1.9). Catalysed by valyl-tRNA synthetase: valS (QI633_06525).
L-Aspartate => L-Aspartyl-tRNA(Asp). tRNA(Asp) + L-Aspartate + ATP <=> L-Aspartyl-tRNA(Asp) + Diphosphate + AMP (R05577, EC 6.1.1.12). Catalysed by aspartyl-tRNA synthetase: aspS (QI633_11525).
L-Glutamate => L-Glutamyl-tRNA(Glu). tRNA(Glu) + L-Glutamate + ATP <=> L-Glutamyl-tRNA(Glu) + Diphosphate + AMP (R05578, EC 6.1.1.17). Catalysed by glutamyl-tRNA synthetase: gltX (QI633_07875).
L-Serine => L-Seryl-tRNA(Sec). ATP + L-Serine + tRNA(Sec) <=> AMP + Diphosphate + L-Seryl-tRNA(Sec) (R08218, EC 6.1.1.11). Catalysed by seryl-tRNA synthetase: serS.

[Other genes on the map]
QI633_09500: tRNA-Asn [K14220]
QI633_12085: tRNA-Pro [K14232]
